Cardiolipin Biosynthesis CL(16:0/18:1(9Z)/18:2(9Z,12Z)/18:2(9Z,12Z)) (SMP0068691, PW069704)

Organism: Mus musculus
Category: Metabolite Pathway / Metabolic
Propagated by homology from SMP0027242

Summary
Cardiolipin (CL) is an important component of the inner mitochondrial membrane where it constitutes about 20% of the total lipid composition. It is essential for the optimal function of numerous enzymes that are involved in mitochondrial energy metabolism (Wikipedia). Cardiolipin biosynthesis occurs mainly in the mitochondria, but there also exists an alternative synthesis route for CDP-diacylglycerol that takes place in the endoplasmic reticulum. This second route may supplement this pathway. All membrane-localized enzymes are coloured dark green in the image. First, dihydroxyacetone phosphate (or glycerone phosphate) from glycolysis is used by the cytosolic enzyme glycerol-3-phosphate dehydrogenase [NAD(+)] to synthesize sn-glycerol 3-phosphate. Second, the mitochondrial outer membrane enzyme glycerol-3-phosphate acyltransferase esterifies an acyl-group to the sn-1 position of sn-glycerol 3-phosphate to form 1-acyl-sn-glycerol 3-phosphate (lysophosphatidic acid or LPA). Third, the enzyme 1-acyl-sn-glycerol-3-phosphate acyltransferase converts LPA into phosphatidic acid (PA or 1,2-diacyl-sn-glycerol 3-phosphate) by esterifying an acyl-group to the sn-2 position of the glycerol backbone. PA is then transferred to the inner mitochondrial membrane to continue cardiolipin synthesis. Fourth, magnesium-dependent phosphatidate cytidylyltransferase catalyzes the conversion of PA into CDP-diacylglycerol. Fifth, CDP-diacylglycerol--glycerol-3-phosphate 3-phosphatidyltransferase synthesizes phosphatidylglycerophosphate (PGP). Sixth, phosphatidylglycerophosphatase and protein-tyrosine phosphatase dephosphorylates PGP to form phosphatidylglycerol (PG). Last, cardiolipin synthase catalyzes the synthesis of cardiolipin by transferring a phosphatidyl group from a second CDP-diacylglycerol to PG. It requires a divalent metal cation cofactor.

Reactions and transport
1. NADH + Dihydroxyacetone phosphate + Hydrogen Ion => NAD + Glycerol 3-phosphate; catalysed by Glycerol-3-phosphate dehydrogenase [NAD(+)], cytoplasmic (Gpd1)
2. Palmityl-CoA + Glycerol 3-phosphate => Coenzyme A + LPA(16:0/0:0); catalysed by Glycerol-3-phosphate acyltransferase 1, mitochondrial (Gpam)
3. Oleoyl-CoA + LPA(16:0/0:0) => Coenzyme A + PA(16:0/18:1(9Z)); catalysed by 1-acyl-sn-glycerol-3-phosphate acyltransferase epsilon (Agpat5)
4. Transport: PA(16:0/18:1(9Z)) [Mitochondrial Outer Membrane] => PA(16:0/18:1(9Z)) [Mitochondrial Inner Membrane]
5. PA(16:0/18:1(9Z)) + Cytidine triphosphate => CDP-DG(16:0/18:1(9Z)) + Pyrophosphate; catalysed by Phosphatidate cytidylyltransferase 2 (Cds2); EC 2.7.7.41
6. CDP-DG(16:0/18:1(9Z)) + Glycerol 3-phosphate => Cytidine monophosphate + PGP(16:0/18:1(9Z)); catalysed by CDP-diacylglycerol--glycerol-3-phosphate 3-phosphatidyltransferase, mitochondrial (Pgs1); EC 2.7.8.5
7. Water + PGP(16:0/18:1(9Z)) => PG(16:0/18:1(9Z)) + Phosphate; catalysed by Phosphatidylglycerophosphatase and protein-tyrosine phosphatase 1 (Ptpmt1)
8. CDP-DG(18:2(9Z,12Z)/18:2(9Z,12Z)) + PG(16:0/18:1(9Z)) => Cytidine monophosphate + CL(16:0/18:1(9Z)/18:2(9Z,12Z)/18:2(9Z,12Z)); catalysed by Cardiolipin synthase (CMP-forming) (Crls1)

Linked pathways
Glycolysis via Dihydroxyacetone phosphate

Proteins
Glycerol-3-phosphate acyltransferase 1, mitochondrial (Gpam, Q61586); Phosphatidylglycerophosphatase and protein-tyrosine phosphatase 1 (Ptpmt1, Q66GT5); CDP-diacylglycerol--glycerol-3-phosphate 3-phosphatidyltransferase, mitochondrial (Pgs1, Q8BHF7); Phosphatidate cytidylyltransferase 2 (Cds2, Q99L43); 1-acyl-sn-glycerol-3-phosphate acyltransferase epsilon (Agpat5, Q9D1E8); Cardiolipin synthase (CMP-forming) (Crls1, Q80ZM8); Glycerol-3-phosphate dehydrogenase [NAD(+)], cytoplasmic (Gpd1, P13707)

Metabolites
CDP-DG(16:0/18:1(9Z)); CDP-DG(18:2(9Z,12Z)/18:2(9Z,12Z)); CL(16:0/18:1(9Z)/18:2(9Z,12Z)/18:2(9Z,12Z)); Coenzyme A; Cytidine monophosphate; Cytidine triphosphate; Dihydroxyacetone phosphate; Glycerol 3-phosphate; Hydrogen Ion; LPA(16:0/0:0); NAD; NADH; Oleoyl-CoA; PA(16:0/18:1(9Z)); PG(16:0/18:1(9Z)); PGP(16:0/18:1(9Z)); Palmityl-CoA; Phosphate; Pyrophosphate; Water

References
PMID 22409430